Transport, extracellular in Clostridium botulinum A str Hall (part 1 of 2)
Subsystem of AGORA2 Clostridium botulinum A str Hall, a genome-scale metabolic model of Clostridium botulinum A str Hall, version 2.01. It holds 205 reactions and 158 genes.

- meso-2,6-Diaminoheptanedioate [extracellular space] + proton [extracellular space] <-> meso-2,6-Diaminoheptanedioate [cytosol] + proton [cytosol]. meso-2,6-Diaminoheptanedioate transport via proton symport, reversible, no gene assigned.
- 4-Aminobenzoate [extracellular space] + proton [extracellular space] -> 4-Aminobenzoate [cytosol] + proton [cytosol]. 4-aminobenzoic acid transport via proton symport, no gene assigned.
- (R)-3-(4-Hydroxyphenyl)lactate + (R)-3-(4-Hydroxyphenyl)propionyl-CoA <-> (R)-3-(4-Hydroxyphenyl)lactyl-CoA + (R)-3-(4-Hydroxyphenyl)propionate in the cytosol. 4-Hydroxyphenylpropionyl-CoA:4-Hydroxyphenyllactate CoA-transferase, encoded by 441771.6.3113.peg.
- proton [cytosol] + (R)-3-(4-Hydroxyphenyl)propionate [cytosol] <-> proton [extracellular space] + (R)-3-(4-Hydroxyphenyl)propionate [extracellular space]. 4-Hydroxyphenylpropanoate transport via proton symport, reversible, encoded by 441771.6.3106.peg.
- 5-Aminopentanoate [extracellular space] + proton [extracellular space] <-> 5-Aminopentanoate [cytosol] + proton [cytosol]. 5-Aminopentanoate transport via proton symport, no gene assigned.
- 5-Fluorouracil [extracellular space] <-> 5-Fluorouracil [cytosol]. 5-Fluorouracil transport via Faciliated Diffusion, no gene assigned.
- Acetaldehyde [extracellular space] <-> Acetaldehyde [cytosol]. Acetaldehyde Reversible Transport, no gene assigned.
- N-acetyl-D-glucosamine [extracellular space] + Phosphoenolpyruvate [cytosol] -> N-acetyl-D-glucosamine 6-phosphate(2-) [cytosol] + Pyruvate [cytosol]. N-Acetyl-D-glucosamine transport via PEP:Pyr PTS (EC 2.7.1.69), encoded by (g.1489.peg.1190 or g.1489.peg.1732) and (g.1489.peg.2404) and (g.1489.peg.1190 or g.1489.peg.1732).
- Acetate [extracellular space] <-> Acetate [cytosol]. acetate transporter, no gene assigned.
- Adenosine [extracellular space] + proton [extracellular space] <-> Adenosine [cytosol] + proton [cytosol]. Adenosine Transport Cnt3, encoded by g.1489.peg.3328.
- Adenosylcobalamin [extracellular space] + ATP [cytosol] + Water [cytosol] -> Adenosylcobalamin [cytosol] + ADP [cytosol] + proton [cytosol] + hydrogenphosphate [cytosol]. Adenosylcobalamin transport via ABC system, encoded by 441771.6.1303_54.peg or 441771.6.2715_56.peg or 441771.6.301_54.peg or 441771.6.950_54.peg or 441771.6.955_56.peg.
- L-alanyl-L-aspartate [extracellular space] + ATP [cytosol] + Water [cytosol] -> ADP [cytosol] + L-alanyl-L-aspartate [cytosol] + proton [cytosol] + hydrogenphosphate [cytosol]. L-alanyl-L-aspartate transport via ABC system, encoded by ((g.1489.peg.2842 or g.1489.peg.73)) or ((g.1489.peg.2387 or g.1489.peg.905 or g.1489.peg.742)) or ((g.1489.peg.2958 or g.1489.peg.210)) or ((g.1489.peg.3116)) or ((g.1489.peg.2264 or g.1489.peg.953 or g.1489.peg.664 or g.1489.peg.2213 or g.1489.peg.846)).
- L-alanyl-L-glutamine [extracellular space] + ATP [cytosol] + Water [cytosol] -> ADP [cytosol] + L-alanyl-L-glutamine [cytosol] + proton [cytosol] + hydrogenphosphate [cytosol]. L-alanyl-L-glutamine transport via ABC system, encoded by ((g.1489.peg.73 or g.1489.peg.2842)) or ((g.1489.peg.742 or g.1489.peg.2387 or g.1489.peg.905)) or ((g.1489.peg.2958 or g.1489.peg.210)) or ((g.1489.peg.3116)) or ((g.1489.peg.2213 or g.1489.peg.846 or g.1489.peg.2264 or g.1489.peg.953 or g.1489.peg.664)).
- L-alanyl-L-glutamate [extracellular space] + ATP [cytosol] + Water [cytosol] -> ADP [cytosol] + L-alanyl-L-glutamate [cytosol] + proton [cytosol] + hydrogenphosphate [cytosol]. L-alanyl-L-glutamate transport via ABC system, encoded by ((g.1489.peg.2842 or g.1489.peg.73)) or ((g.1489.peg.742 or g.1489.peg.905 or g.1489.peg.2387)) or ((g.1489.peg.210 or g.1489.peg.2958)) or ((g.1489.peg.3116)) or ((g.1489.peg.953 or g.1489.peg.2264 or g.1489.peg.664 or g.1489.peg.2213 or g.1489.peg.846)).
- L-alanylglycine [extracellular space] + ATP [cytosol] + Water [cytosol] -> ADP [cytosol] + L-alanylglycine [cytosol] + proton [cytosol] + hydrogenphosphate [cytosol]. L-alanylglycine transport via ABC system, encoded by ((g.1489.peg.2842 or g.1489.peg.73)) or ((g.1489.peg.742 or g.1489.peg.2387 or g.1489.peg.905)) or ((g.1489.peg.210 or g.1489.peg.2958)) or ((g.1489.peg.3116)) or ((g.1489.peg.664 or g.1489.peg.953 or g.1489.peg.2264 or g.1489.peg.846 or g.1489.peg.2213)).
- L-alanyl-L-histidine [extracellular space] + ATP [cytosol] + Water [cytosol] -> ADP [cytosol] + L-alanyl-L-histidine [cytosol] + proton [cytosol] + hydrogenphosphate [cytosol]. L-alanyl-L-histidine transport via ABC system, encoded by ((g.1489.peg.73 or g.1489.peg.2842)) or ((g.1489.peg.742 or g.1489.peg.2387 or g.1489.peg.905)) or ((g.1489.peg.210 or g.1489.peg.2958)) or ((g.1489.peg.3116)) or ((g.1489.peg.846 or g.1489.peg.2213 or g.1489.peg.664 or g.1489.peg.2264 or g.1489.peg.953)).
- L-alanyl-L-leucine [extracellular space] + ATP [cytosol] + Water [cytosol] -> ADP [cytosol] + L-alanyl-L-leucine [cytosol] + proton [cytosol] + hydrogenphosphate [cytosol]. L-alanyl-L-leucine transport via ABC system, encoded by ((g.1489.peg.2842 or g.1489.peg.73)) or ((g.1489.peg.742 or g.1489.peg.2387 or g.1489.peg.905)) or ((g.1489.peg.210 or g.1489.peg.2958)) or ((g.1489.peg.3116)) or ((g.1489.peg.2213 or g.1489.peg.846 or g.1489.peg.2264 or g.1489.peg.953 or g.1489.peg.664)).
- L-alanyl-L-threonine [extracellular space] + ATP [cytosol] + Water [cytosol] -> ADP [cytosol] + L-alanyl-L-threonine [cytosol] + proton [cytosol] + hydrogenphosphate [cytosol]. L-alanyl-L-threonine transport via ABC system, encoded by ((g.1489.peg.2842 or g.1489.peg.73)) or ((g.1489.peg.742 or g.1489.peg.2387 or g.1489.peg.905)) or ((g.1489.peg.210 or g.1489.peg.2958)) or ((g.1489.peg.3116)) or ((g.1489.peg.846 or g.1489.peg.2213 or g.1489.peg.664 or g.1489.peg.953 or g.1489.peg.2264)).
- L-alanine [extracellular space] + proton [extracellular space] -> L-alanine [cytosol] + proton [cytosol]. L-alanine transport in via proton symport, no gene assigned.
- L-alanine [extracellular space] + Sodium [extracellular space] <-> L-alanine [cytosol] + Sodium [cytosol]. Alanine-Sodium symporter, encoded by g.1489.peg.842.
- Allantoin [extracellular space] + proton [extracellular space] <-> Allantoin [cytosol] + proton [cytosol]. Allatoin transport in via proton symport, encoded by g.1489.peg.1197.
- Arbutin [extracellular space] + Phosphoenolpyruvate [cytosol] -> Arbutin 6-phosphate [cytosol] + Pyruvate [cytosol]. arbutin transport via PEP:Pyr PTS, encoded by (g.1489.peg.3375 or g.1489.peg.3202) and (g.1489.peg.3375 or g.1489.peg.3202) and (g.1489.peg.3202 or g.1489.peg.3375) and (g.1489.peg.2404).
- L-arabinose [extracellular space] + ATP [cytosol] + Water [cytosol] -> ADP [cytosol] + L-arabinose [cytosol] + proton [cytosol] + hydrogenphosphate [cytosol]. L-arabinose transport via ABC system (EC 3.6.3.17), encoded by g.1489.peg.274.
- L-arginine [extracellular space] + ATP [cytosol] + Water [cytosol] -> ADP [cytosol] + L-arginine [cytosol] + proton [cytosol] + hydrogenphosphate [cytosol]. L-arginine transport via ABC system (EC 3.6.3.21), encoded by 441771.6.1895_27.peg or 441771.6.1896_30.peg or 441771.6.1897_30.peg.
- L-arginine [extracellular space] + Ornithine [cytosol] <-> L-arginine [cytosol] + Ornithine [extracellular space]. Y+Lat2 Utilized Transport, encoded by 441771.6.1547.peg.
- L-arginine [extracellular space] + proton [extracellular space] -> L-arginine [cytosol] + proton [cytosol]. L arginine transport in via proton symport, no gene assigned.
- Arsenobetaine [extracellular space] + proton [extracellular space] <-> Arsenobetaine [cytosol] + proton [cytosol]. arsenobetaine transport in via proton symport, encoded by g.1489.peg.504.
- arsenite [extracellular space] <-> arsenite [cytosol]. arsenite transport via diffusion, encoded by g.1489.peg.2156.
- arsenate [extracellular space] <-> arsenate [cytosol]. Arsenate transport via permease, encoded by g.1489.peg.2156.
- L-aspartate [extracellular space] + proton [extracellular space] <-> L-aspartate [cytosol] + proton [cytosol]. L-aspartate reversible transport via proton symport, no gene assigned.
- ATP [cytosol] + Biotin [extracellular space] + Water [cytosol] -> ADP [cytosol] + Biotin [cytosol] + proton [cytosol] + hydrogenphosphate [cytosol]. Biotin transport via ABC system, encoded by 441771.6.889_16.peg.
- butanol [extracellular space] + proton [extracellular space] <-> butanol [cytosol] + proton [cytosol]. Butanol transport via proton symport, reversible, no gene assigned.
- ATP [cytosol] + butanesulfonate [extracellular space] + Water [cytosol] -> ADP [cytosol] + butanesulfonate [cytosol] + proton [cytosol] + hydrogenphosphate [cytosol]. butanesulfonate transport via ABC system, encoded by (g.1489.peg.2380) and (g.1489.peg.313).
- Butyrate [extracellular space] + proton [extracellular space] <-> Butyrate [cytosol] + proton [cytosol]. Butyrate Transport via Proton Symport, Reversible, no gene assigned.
- 1,5-Diaminopentane [cytosol] + proton [extracellular space] + L-lysine [extracellular space] <-> 1,5-Diaminopentane [extracellular space] + proton [cytosol] + L-lysine [cytosol]. Lysine/Cadaverine antiporter, encoded by g.1489.peg.2246 or g.1489.peg.2722.
- proton [extracellular space] + L-lysine [extracellular space] <-> proton [cytosol] + L-lysine [cytosol]. L-lysine reversible transport via proton symport, no gene assigned.
- calcium(2+) [extracellular space] + proton [cytosol] -> calcium(2+) [cytosol] + proton [extracellular space]. Calcium transport via proton antiport, irreversible, no gene assigned.
- ATP [cytosol] + Cob(I)alamin [extracellular space] + Water [cytosol] -> ADP [cytosol] + Cob(I)alamin [cytosol] + proton [cytosol] + hydrogenphosphate [cytosol]. Cob(1)alamin transport via ABC system (EC 3.6.3.33), encoded by (g.1489.peg.3381 or g.1489.peg.346) and (g.1489.peg.2696 or g.1489.peg.744 or g.1489.peg.3151 or g.1489.peg.1934) and (g.1489.peg.909 or g.1489.peg.3127 or g.1489.peg.3079 or g.1489.peg.2183 or g.1489.peg.3378).
- ATP [cytosol] + Cob(II)alamin [extracellular space] + Water [cytosol] -> ADP [cytosol] + Cob(II)alamin [cytosol] + proton [cytosol] + hydrogenphosphate [cytosol]. Cob(II)alamin transport via ABC system, encoded by (g.1489.peg.346 or g.1489.peg.3381) and (g.1489.peg.744 or g.1489.peg.2696 or g.1489.peg.1934 or g.1489.peg.3151) and (g.1489.peg.909 or g.1489.peg.3127 or g.1489.peg.3378 or g.1489.peg.3079 or g.1489.peg.2183).
- ATP [cytosol] + Cadmium [cytosol] + Water [cytosol] -> ADP [cytosol] + Cadmium [extracellular space] + proton [cytosol] + hydrogenphosphate [cytosol]. cadmium transport out via ABC system (EC 3.6.3.3, 3.6.3.46), encoded by g.1489.peg.279 or g.1489.peg.543.
- cellobiose [extracellular space] + Phosphoenolpyruvate [cytosol] -> 6-Phospho-beta-D-glucosyl-(1,4)-D-glucose [cytosol] + Pyruvate [cytosol]. cellobiose transport via PEPPyr PTS, encoded by ((g.1489.peg.2074 or g.1489.peg.2833)) or ((g.1489.peg.2841)).
- ATP [cytosol] + L-cysteinylglycine [extracellular space] + Water [cytosol] -> ADP [cytosol] + L-cysteinylglycine [cytosol] + proton [cytosol] + hydrogenphosphate [cytosol]. L-cysteinylglycine transport via ABC system, encoded by ((g.1489.peg.73 or g.1489.peg.2842)) or ((g.1489.peg.2387 or g.1489.peg.905 or g.1489.peg.742)) or ((g.1489.peg.2958 or g.1489.peg.210)) or ((g.1489.peg.3116)) or ((g.1489.peg.2213 or g.1489.peg.846 or g.1489.peg.953 or g.1489.peg.2264 or g.1489.peg.664)).
- Choline [extracellular space] + proton [extracellular space] <-> Choline [cytosol] + proton [cytosol]. choline transport via proton symport, reversible, no gene assigned.
- Carbon dioxide [extracellular space] <-> Carbon dioxide [cytosol]. CO2 Transporter via Diffusion, no gene assigned.
- Co2+ [cytosol] <-> Co2+ [extracellular space]. cobalt transport in/out via permease (no H+), encoded by g.1489.peg.2629 or g.1489.peg.1325.
- chromate [cytosol] + proton [extracellular space] <-> chromate [extracellular space] + proton [cytosol]. chromate transport out via proton antiport, encoded by g.1489.peg.2065 or g.1489.peg.2155.
- cytosine [extracellular space] + proton [extracellular space] -> cytosine [cytosol] + proton [cytosol]. cytosine transport in via proton symport, encoded by g.1489.peg.1197.
- L-cysteine [extracellular space] + proton [extracellular space] <-> L-cysteine [cytosol] + proton [cytosol]. L-cysteine reversible transport via proton symport, no gene assigned.
- Cytidine [extracellular space] + proton [extracellular space] <-> Cytidine [cytosol] + proton [cytosol]. Cytidine Transport in via Proton Symport, Reversible, encoded by g.1489.peg.3328.
- 2-deoxyadenosine [extracellular space] + proton [extracellular space] <-> 2-deoxyadenosine [cytosol] + proton [cytosol]. deoxyadenosine transport in via proton symport reversible, encoded by g.1489.peg.3328.
- Deoxycytidine [extracellular space] + proton [extracellular space] <-> Deoxycytidine [cytosol] + proton [cytosol]. deoxycytidine transport in via proton symport reversible, encoded by g.1489.peg.3328.
- 2-Dehydro-3-deoxy-D-gluconate [extracellular space] + proton [extracellular space] <-> 2-Dehydro-3-deoxy-D-gluconate [cytosol] + proton [cytosol]. 2-dehydro-3-deoxy-D-gluconate transport via proton symport, reversible, encoded by g.1489.peg.1436.
- ATP [cytosol] + Gemcitabine [extracellular space] + Water [cytosol] -> ADP [cytosol] + Gemcitabine [cytosol] + proton [cytosol] + hydrogenphosphate [cytosol]. Gemcitabine (2,2-difluorodeoxycytidine) Purine nucleoside ABC transporter, no gene assigned.
- 2,2-Difluorodeoxyuridine [cytosol] -> 2,2-Difluorodeoxyuridine [extracellular space]. 2,2-Difluorodeoxyuridine export, no gene assigned.
- Deoxyguanosine [extracellular space] + proton [extracellular space] -> Deoxyguanosine [cytosol] + proton [cytosol]. deoxyguanosine transport in via proton symport, encoded by g.1489.peg.3328.
- Deoxyinosine [extracellular space] + proton [extracellular space] -> Deoxyinosine [cytosol] + proton [cytosol]. deoxyinosine transport in via proton symport, encoded by g.1489.peg.3328.
- ATP [cytosol] + 2-deoxy-D-ribose [extracellular space] + Water [cytosol] -> ADP [cytosol] + 2-deoxy-D-ribose [cytosol] + proton [cytosol] + hydrogenphosphate [cytosol]. Deoxyribose transport via ABC system, encoded by g.1489.peg.1116.
- Deoxyuridine [extracellular space] + proton [extracellular space] -> Deoxyuridine [cytosol] + proton [cytosol]. deoxyuridine transport in via proton symport, encoded by g.1489.peg.3328.
- proton [extracellular space] + D-lactate [extracellular space] <-> proton [cytosol] + D-lactate [cytosol]. D-Lactate Transport via Proton Symport, no gene assigned.
- ATP [cytosol] + ethanesulfonate [extracellular space] + Water [cytosol] -> ADP [cytosol] + ethanesulfonate [cytosol] + proton [cytosol] + hydrogenphosphate [cytosol]. ethanesulfonate transport via ABC system, encoded by (g.1489.peg.313) and (g.1489.peg.2380).
- Ethanol [extracellular space] + proton [extracellular space] <-> Ethanol [cytosol] + proton [cytosol]. ethanol reversible transport via proton symport, no gene assigned.
- 5-Fluorocytosine [extracellular space] <-> 5-Fluorocytosine [cytosol]. 5-fluorocytosine transport via Faciliated Diffusion, no gene assigned.
- ATP [cytosol] + Fe2+ [extracellular space] + Water [cytosol] -> ADP [cytosol] + Fe2+ [cytosol] + proton [cytosol] + hydrogenphosphate [cytosol]. iron (II) transport via ABC system, encoded by g.1489.peg.3417 or g.1489.peg.3234 or g.1489.peg.151 or g.1489.peg.613.
- ATP [cytosol] + Fe3+ [extracellular space] + Water [cytosol] -> ADP [cytosol] + Fe3+ [cytosol] + proton [cytosol] + hydrogenphosphate [cytosol]. iron (III) transport via ABC system (EC 3.6.3.30), no gene assigned.
- ATP [cytosol] + 2 Citrate [extracellular space] + Fe3+ [extracellular space] + Water [cytosol] -> ADP [cytosol] + 2 Citrate [cytosol] + Fe3+ [cytosol] + proton [cytosol] + hydrogenphosphate [cytosol]. iron (III) dicitrate transport via ABC system, encoded by g.1489.peg.3338.
- ATP [cytosol] + Folate [cytosol] + Water [cytosol] -> ADP [cytosol] + Folate [extracellular space] + proton [cytosol] + hydrogenphosphate [cytosol]. Folate Transport by ABCa11, encoded by 441771.6.3271_27.peg or 441771.6.772_25.peg.
- Formate [extracellular space] <-> Formate [cytosol]. formate transport via diffusion, no gene assigned.
- D-Fructose [extracellular space] + Phosphoenolpyruvate [cytosol] -> D-Fructose 1-phosphate [cytosol] + Pyruvate [cytosol]. D-fructose transport via PEP:Pyr PTS, encoded by (g.1489.peg.2404) and (g.1489.peg.323).
- galactitol [extracellular space] + Phosphoenolpyruvate [cytosol] -> Galactitol 1-phosphate [cytosol] + Pyruvate [cytosol]. Galactitol transport via PEP:Pyr PTS, encoded by g.1489.peg.2404.
- D-Glucosamine [extracellular space] + Phosphoenolpyruvate [cytosol] -> D-Glucosamine 6-phosphate [cytosol] + Pyruvate [cytosol]. D-glucosamine transport via PEP:Pyr PTS, encoded by g.1489.peg.2404.
- ATP [cytosol] + D-glucose [extracellular space] + Water [cytosol] -> ADP [cytosol] + D-glucose [cytosol] + proton [cytosol] + hydrogenphosphate [cytosol]. D-glucose transport via ABC system (EC 3.6.3.17), encoded by g.1489.peg.274.
- D-glucose [extracellular space] + Phosphoenolpyruvate [cytosol] -> D-Glucose 6-phosphate [cytosol] + Pyruvate [cytosol]. D-glucose transport via PEP:Pyr PTS, encoded by ((g.1489.peg.133) and (g.1489.peg.133) and (g.1489.peg.133 or g.1489.peg.1541 or g.1489.peg.1110)) or ((g.1489.peg.133) and (g.1489.peg.133 or g.1489.peg.1110 or g.1489.peg.1541) and (g.1489.peg.2404) and (g.1489.peg.133)) or ((g.1489.peg.1310 or g.1489.peg.2421 or g.1489.peg.823 or g.1489.peg.1717) and (g.1489.peg.1310 or g.1489.peg.2421 or g.1489.peg.823 or g.1489.peg.1717)).
- ATP [cytosol] + L-glutamine [extracellular space] + Water [cytosol] -> ADP [cytosol] + L-glutamine [cytosol] + proton [cytosol] + hydrogenphosphate [cytosol]. L-glutamine transport via ABC system (EC 3.6.3.21), encoded by 441771.6.1373_26.peg.
- L-glutamine [extracellular space] + proton [extracellular space] <-> L-glutamine [cytosol] + proton [cytosol]. L-glutamine reversible transport via proton symport, no gene assigned.
- L-glutamate [extracellular space] + proton [extracellular space] <-> L-glutamate [cytosol] + proton [cytosol]. L-glutamate transport via proton symport, reversible, encoded by g.1489.peg.2636 or g.1489.peg.1108 or g.1489.peg.2591.
- ATP [cytosol] + Glycyl-L-asparagine [extracellular space] + Water [cytosol] -> ADP [cytosol] + Glycyl-L-asparagine [cytosol] + proton [cytosol] + hydrogenphosphate [cytosol]. Glycyl-L-asparagine transport via ABC system, encoded by ((g.1489.peg.2842 or g.1489.peg.73)) or ((g.1489.peg.2387 or g.1489.peg.905 or g.1489.peg.742)) or ((g.1489.peg.2958 or g.1489.peg.210)) or ((g.1489.peg.3116)) or ((g.1489.peg.2213 or g.1489.peg.846 or g.1489.peg.2264 or g.1489.peg.953 or g.1489.peg.664)).
- ATP [cytosol] + Glycyl-L-aspartate [extracellular space] + Water [cytosol] -> ADP [cytosol] + Glycyl-L-aspartate [cytosol] + proton [cytosol] + hydrogenphosphate [cytosol]. Glycyl-L-aspartate transport via ABC system, encoded by ((g.1489.peg.2842 or g.1489.peg.73)) or ((g.1489.peg.905 or g.1489.peg.2387 or g.1489.peg.742)) or ((g.1489.peg.2958 or g.1489.peg.210)) or ((g.1489.peg.3116)) or ((g.1489.peg.664 or g.1489.peg.2264 or g.1489.peg.953 or g.1489.peg.846 or g.1489.peg.2213)).
- ATP [cytosol] + glycine betaine [extracellular space] + Water [cytosol] -> ADP [cytosol] + glycine betaine [cytosol] + proton [cytosol] + hydrogenphosphate [cytosol]. Glycine betaine transport via ABC system, encoded by g.1489.peg.348.
- glycine betaine [extracellular space] + proton [extracellular space] <-> glycine betaine [cytosol] + proton [cytosol]. Glycine betaine transport via proton symport, reversible, encoded by g.1489.peg.504.
- ATP [cytosol] + Glycerol 3-phosphate [extracellular space] + Water [cytosol] -> ADP [cytosol] + Glycerol 3-phosphate [cytosol] + proton [cytosol] + hydrogenphosphate [cytosol]. sn-Glycerol 3-phosphate transport via ABC system (EC 3.6.3.20), encoded by g.1489.peg.772.
- Glycerol 3-phosphate [extracellular space] + proton [extracellular space] -> Glycerol 3-phosphate [cytosol] + proton [cytosol]. glycerol-3-phosphate transport in via proton symport irreversible, encoded by g.1489.peg.738.
- ATP [cytosol] + Gly-Cys [extracellular space] + Water [cytosol] -> ADP [cytosol] + Gly-Cys [cytosol] + proton [cytosol] + hydrogenphosphate [cytosol]. Gly-Cys ABC transporter, encoded by ((g.1489.peg.2842 or g.1489.peg.73)) or ((g.1489.peg.742 or g.1489.peg.2387 or g.1489.peg.905)) or ((g.1489.peg.210 or g.1489.peg.2958)) or ((g.1489.peg.3116)) or ((g.1489.peg.2264 or g.1489.peg.953 or g.1489.peg.664 or g.1489.peg.2213 or g.1489.peg.846)).
- Glycerol [cytosol] <-> Glycerol [extracellular space]. Glycerol Transport via Channel, encoded by g.1489.peg.1580.
- ATP [cytosol] + Glycyl-L-glutamine [extracellular space] + Water [cytosol] -> ADP [cytosol] + Glycyl-L-glutamine [cytosol] + proton [cytosol] + hydrogenphosphate [cytosol]. Glycyl-L-glutamine transport via ABC system, encoded by ((g.1489.peg.73 or g.1489.peg.2842)) or ((g.1489.peg.742 or g.1489.peg.2387 or g.1489.peg.905)) or ((g.1489.peg.2958 or g.1489.peg.210)) or ((g.1489.peg.3116)) or ((g.1489.peg.2213 or g.1489.peg.846 or g.1489.peg.953 or g.1489.peg.2264 or g.1489.peg.664)).
- ATP [cytosol] + Glycyl-L-glutamate [extracellular space] + Water [cytosol] -> ADP [cytosol] + Glycyl-L-glutamate [cytosol] + proton [cytosol] + hydrogenphosphate [cytosol]. Glycyl-L-glutamate transport via ABC system, encoded by ((g.1489.peg.2842 or g.1489.peg.73)) or ((g.1489.peg.742 or g.1489.peg.2387 or g.1489.peg.905)) or ((g.1489.peg.2958 or g.1489.peg.210)) or ((g.1489.peg.3116)) or ((g.1489.peg.664 or g.1489.peg.2264 or g.1489.peg.953 or g.1489.peg.846 or g.1489.peg.2213)).
- Glycylleucine [extracellular space] + proton [extracellular space] -> Glycylleucine [cytosol] + proton [cytosol]. Transport of Glycylleucine by the Apical Pept1 Amino Acid Transporters, encoded by ((g.1489.peg.73 or g.1489.peg.2842)) or ((g.1489.peg.742 or g.1489.peg.905 or g.1489.peg.2387)) or ((g.1489.peg.2958 or g.1489.peg.210)) or ((g.1489.peg.3116)) or ((g.1489.peg.953 or g.1489.peg.2264 or g.1489.peg.664 or g.1489.peg.2213 or g.1489.peg.846)).
- ATP [cytosol] + Glycyl-L-methionine [extracellular space] + Water [cytosol] -> ADP [cytosol] + Glycyl-L-methionine [cytosol] + proton [cytosol] + hydrogenphosphate [cytosol]. Glycyl-L-methionine transport via ABC system, encoded by ((g.1489.peg.73 or g.1489.peg.2842)) or ((g.1489.peg.742 or g.1489.peg.905 or g.1489.peg.2387)) or ((g.1489.peg.210 or g.1489.peg.2958)) or ((g.1489.peg.3116)) or ((g.1489.peg.846 or g.1489.peg.2213 or g.1489.peg.664 or g.1489.peg.2264 or g.1489.peg.953)).
- ATP [cytosol] + Glycylphenylalanine [extracellular space] + Water [cytosol] -> ADP [cytosol] + Glycylphenylalanine [cytosol] + proton [cytosol] + hydrogenphosphate [cytosol]. Glycyl-L-phenylalanine transport via ABC system, encoded by ((g.1489.peg.73 or g.1489.peg.2842)) or ((g.1489.peg.2387 or g.1489.peg.905 or g.1489.peg.742)) or ((g.1489.peg.2958 or g.1489.peg.210)) or ((g.1489.peg.3116)) or ((g.1489.peg.846 or g.1489.peg.2213 or g.1489.peg.664 or g.1489.peg.953 or g.1489.peg.2264)).
- ATP [cytosol] + Glycylproline [extracellular space] + Water [cytosol] -> ADP [cytosol] + Glycylproline [cytosol] + proton [cytosol] + hydrogenphosphate [cytosol]. Glycyl-L-proline transport via ABC system, encoded by ((g.1489.peg.2842 or g.1489.peg.73)) or ((g.1489.peg.905 or g.1489.peg.2387 or g.1489.peg.742)) or ((g.1489.peg.2958 or g.1489.peg.210)) or ((g.1489.peg.3116)) or ((g.1489.peg.2213 or g.1489.peg.846 or g.1489.peg.2264 or g.1489.peg.953 or g.1489.peg.664)).
- ATP [cytosol] + Glycyl-L-tyrosine [extracellular space] + Water [cytosol] -> ADP [cytosol] + Glycyl-L-tyrosine [cytosol] + proton [cytosol] + hydrogenphosphate [cytosol]. Glycyl-L-tyrosine transport via ABC system, encoded by ((g.1489.peg.2842 or g.1489.peg.73)) or ((g.1489.peg.2387 or g.1489.peg.905 or g.1489.peg.742)) or ((g.1489.peg.210 or g.1489.peg.2958)) or ((g.1489.peg.3116)) or ((g.1489.peg.2213 or g.1489.peg.846 or g.1489.peg.2264 or g.1489.peg.953 or g.1489.peg.664)).
- Glycine [extracellular space] + proton [extracellular space] -> Glycine [cytosol] + proton [cytosol]. glycine transport in via proton symport, no gene assigned.